GCA_014931415.1 (dienerlab/2026_strain_course): palmitoleate biosynthesis I (from (5Z)-dodec-5-enoate)
Organism: an organism or community that the file does not name
80 reactions and 11 genes.

reaction | equation | compartment | EC | gene rule | PMID
rxn05324_c0: Dodecanoyl-[acyl-carrier protein]:malonyl-CoA C-acyltransferase(decarboxylating, oxoacyl- and enoyl-reducing) | H+ + NADH + (2E)-Dodecenoyl-[acp] => NAD + Dodecanoyl-ACP | cytosol | 2.3.1.85, 2.3.1.86 | CP063121_1_1369 or CP063121_1_1693 or CP063121_1_1817 | -
rxn05345_c0: dodecanoyl-[acyl-carrier-protein]:malonyl-[acyl-carrier-protein] C-acyltransferase (decarboxylating) | H+ + Dodecanoyl-ACP + Malonyl-acyl-carrierprotein- => CO2 + 3-oxotetradecanoyl-acp + ACP | cytosol | 2.3.1.85, 2.3.1.86 | CP063121_1_1369 or CP063121_1_1614 or CP063121_1_1817 or CP063121_1_208 or CP063121_1_213 | -
rxn05342_c0: (3R)-3-Hydroxytetradecanoyl-[acyl-carrier-protein]:NADP+ oxidoreductase | NADP + HMA <=> H+ + NADPH + 3-oxotetradecanoyl-acp | cytosol | 2.3.1.85, 2.3.1.86 | CP063121_1_1369 or CP063121_1_1817 or CP063121_1_207 or CP063121_1_211 | -
rxn06556_c0: Dodecanoyl-[acyl-carrier-protein] hydrolase | H2O + Dodecanoyl-ACP => H+ + ACP + ddca | cytosol | 3.1.2.21 | CP063121_1_927 | -
rxn05329_c0: (3R)-3-Hydroxybutanoyl-[acyl-carrier-protein] hydro-lyase | (R)-3-Hydroxybutanoyl-[acyl-carrier protein] => H2O + But-2-enoyl-[acyl-carrier protein] | cytosol | 4.2.1.59 | CP063121_1_1469 or CP063121_1_909 | -
rxn05322_c0: Butyryl-[acyl-carrier protein]:malonyl-CoA C-acyltransferase(decarboxylating, oxoacyl- and enoyl-reducing) | H+ + NADH + But-2-enoyl-[acyl-carrier protein] => NAD + Butyryl-ACP | cytosol | 2.3.1.85, 2.3.1.86 | CP063121_1_1369 or CP063121_1_1693 or CP063121_1_1817 | -
rxn05346_c0: butyryl-[acyl-carrier protein]:malonyl-[acyl-carrier-protein] C-acyltransferase (decarboxylating) | H+ + Butyryl-ACP + Malonyl-acyl-carrierprotein- => CO2 + 3-Oxohexanoyl-[acp] + ACP | cytosol | 2.3.1.85, 2.3.1.86 | CP063121_1_1369 or CP063121_1_1614 or CP063121_1_1817 or CP063121_1_208 or CP063121_1_213 | -
rxn05337_c0: (3R)-3-Hydroxyhexanoyl-[acyl-carrier-protein]:NADP+ oxidoreductase | NADP + D-3-Hydroxyhexanoyl-[acp] <=> H+ + NADPH + 3-Oxohexanoyl-[acp] | cytosol | 2.3.1.85, 2.3.1.86 | CP063121_1_1369 or CP063121_1_1817 or CP063121_1_207 or CP063121_1_211 | -
rxn07981_c0: 3-hydroxyacyl-[acyl-carrier-protein] dehydratase (n-C4:0) | (R)-3-Hydroxyacyl-[acyl-carrier protein] <=> H2O + But-2-enoyl-[acyl-carrier protein] | cytosol | 4.2.1.59 | CP063121_1_1469 or CP063121_1_909 | -
rxn05330_c0: (3R)-3-Hydroxybutanoyl-[acyl-carrier-protein] hydro-lyase | D-3-Hydroxyhexanoyl-[acp] <=> H2O + (2E)-Hexenoyl-[acp] | cytosol | 2.3.1.85, 2.3.1.86 | CP063121_1_1369 or CP063121_1_1469 or CP063121_1_1817 or CP063121_1_909 | -
rxn05326_c0: Hexanoyl-[acyl-carrier protein]:malonyl-CoA C-acyltransferase(decarboxylating, oxoacyl- and enoyl-reducing) | H+ + NADH + (2E)-Hexenoyl-[acp] => NAD + Hexanoyl-ACP | cytosol | 2.3.1.85, 2.3.1.86 | CP063121_1_1369 or CP063121_1_1693 or CP063121_1_1817 | -
rxn05350_c0: hexanoyl-[acyl-carrier protein]:malonyl-[acyl-carrier-protein] C-acyltransferase (decarboxylating) | H+ + Hexanoyl-ACP + Malonyl-acyl-carrierprotein- => CO2 + 3-oxooctanoyl-acp + ACP | cytosol | 2.3.1.85, 2.3.1.86 | CP063121_1_1369 or CP063121_1_1614 or CP063121_1_1817 or CP063121_1_208 or CP063121_1_213 | -
rxn05341_c0: (3R)-3-Hydroxyoctanoyl-[acyl-carrier-protein]:NADP+ oxidoreductase | NADP + (R)-3-Hydroxyoctanoyl-[acyl-carrier protein] <=> H+ + NADPH + 3-oxooctanoyl-acp | cytosol | 2.3.1.85, 2.3.1.86 | CP063121_1_1369 or CP063121_1_1817 or CP063121_1_207 or CP063121_1_211 | -
rxn05332_c0: (3R)-3-Hydroxypalmitoyl-[acyl-carrier-protein] hydro-lyase | R-3-hydroxypalmitoyl-acyl-carrierprotein- <=> H2O + (2E)-Hexadecenoyl-[acp] | cytosol | 2.3.1.85, 2.3.1.86 | CP063121_1_1369 or CP063121_1_1469 or CP063121_1_1817 or CP063121_1_909 | -
rxn05328_c0: Hexadecanoyl-[acyl-carrier protein]:malonyl-CoA C-acyltransferase(decarboxylating, oxoacyl- and enoyl-reducing) | H+ + NADH + (2E)-Hexadecenoyl-[acp] => NAD + hexadecanoyl-acp | cytosol | 2.3.1.85, 2.3.1.86 | CP063121_1_1369 or CP063121_1_1693 or CP063121_1_1817 | -
rxn08392_c0: trans hexadecenoyl-[acp] reductase | H+ + NADH + (2E)-Hexadecenoyl-[acp] => NAD + Palmitoyl-ACP | cytosol | 1.3.1.9 | CP063121_1_1693 | -
rxn08001_c0: 3-oxoacyl-[acyl-carrier-protein] synthase (n-C18:0) | H+ + Malonyl-acyl-carrierprotein- + Palmitoyl-ACP => CO2 + ACP + 3-Oxooctadecanoyl-[acyl-carrier protein] | cytosol | 2.3.1.179, 2.3.1.41 | CP063121_1_1614 or CP063121_1_208 | -
rxn07992_c0: 3-oxoacyl-[acyl-carrier-protein] reductase (n-C18:0) | H+ + NADPH + 3-Oxooctadecanoyl-[acyl-carrier protein] <=> NADP + R-3-Hydroxyoctadecanoyl-acyl-carrierprotein- | cytosol | 1.1.1.100 | CP063121_1_207 or CP063121_1_211 | -
rxn07979_c0: 3-hydroxyacyl-[acyl-carrier-protein] dehydratase (n-C18:0) | R-3-Hydroxyoctadecanoyl-acyl-carrierprotein- => H2O + trans-octadec-2-enoyl-[acyl-carrier protein] | cytosol | 4.2.1.59 | CP063121_1_1469 or CP063121_1_909 | -
rxn05334_c0: (3R)-3-Hydroxybutanoyl-[acyl-carrier-protein] hydro-lyase | (R)-3-Hydroxyoctanoyl-[acyl-carrier protein] => H2O + (2E)-Octenoyl-[acp] | cytosol | 2.3.1.85, 2.3.1.86 | CP063121_1_1369 or CP063121_1_1469 or CP063121_1_1817 or CP063121_1_909 | -
rxn05325_c0: Octanoyl-[acyl-carrier protein]:malonyl-CoA C-acyltransferase(decarboxylating, oxoacyl- and enoyl-reducing) | H+ + NADH + (2E)-Octenoyl-[acp] => NAD + Octanoyl-ACP | cytosol | 2.3.1.85, 2.3.1.86 | CP063121_1_1369 or CP063121_1_1693 or CP063121_1_1817 | -
rxn05343_c0: Octanoyl-[acyl-carrier protein]:malonyl-[acyl-carrier-protein] C-acyltransferase (decarboxylating) | H+ + Octanoyl-ACP + Malonyl-acyl-carrierprotein- => CO2 + 3-oxodecanoyl-acp + ACP | cytosol | 2.3.1.85, 2.3.1.86 | CP063121_1_1369 or CP063121_1_1614 or CP063121_1_1817 or CP063121_1_208 or CP063121_1_213 | -
rxn05338_c0: (3R)-3-Hydroxydecanoyl-[acyl-carrier-protein]:NADP+ oxidoreductase | H+ + NADPH + 3-oxodecanoyl-acp => NADP + (R)-3-Hydroxydecanoyl-[acyl-carrier protein] | cytosol | 2.3.1.85, 2.3.1.86 | CP063121_1_1369 or CP063121_1_1817 or CP063121_1_207 or CP063121_1_211 | -
rxn05333_c0: (3R)-3-Hydroxybutanoyl-[acyl-carrier-protein] hydro-lyase | (R)-3-Hydroxydecanoyl-[acyl-carrier protein] <=> H2O + (2E)-Decenoyl-[acp] | cytosol | 2.3.1.85, 2.3.1.86 | CP063121_1_1369 or CP063121_1_1469 or CP063121_1_1817 or CP063121_1_909 | -
rxn05327_c0: Decanoyl-[acyl-carrier protein]:malonyl-CoA C-acyltransferase(decarboxylating, oxoacyl- and enoyl-reducing) | H+ + NADH + (2E)-Decenoyl-[acp] => NAD + Decanoyl-ACP | cytosol | 2.3.1.85, 2.3.1.86 | CP063121_1_1369 or CP063121_1_1693 or CP063121_1_1817 | -
rxn05348_c0: Decanoyl-[acyl-carrier protein]:malonyl-[acyl-carrier-protein] C-acyltransferase (decarboxylating) | H+ + Decanoyl-ACP + Malonyl-acyl-carrierprotein- => CO2 + 3-oxododecanoyl-acp + ACP | cytosol | 2.3.1.85, 2.3.1.86 | CP063121_1_1369 or CP063121_1_1614 or CP063121_1_1817 or CP063121_1_208 or CP063121_1_213 | -
rxn05340_c0: (3R)-3-Hydroxydodecanoyl-[acyl-carrier-protein]:NADP+ oxidoreductase | NADP + D-3-Hydroxydodecanoyl-[acp] <=> H+ + NADPH + 3-oxododecanoyl-acp | cytosol | 2.3.1.85, 2.3.1.86 | CP063121_1_1369 or CP063121_1_1817 or CP063121_1_207 or CP063121_1_211 | -
rxn08433_c0: fatty-acyl-ACP hydrolase | H2O + Decanoyl-ACP => H+ + ACP + Decanoate | cytosol | 3.1.2.14 | - | -
rxn08438_c0: fatty-acyl-ACP hydrolase | H2O + Octanoyl-ACP => H+ + ACP + octanoate | cytosol | 3.1.2.14 | - | -
rxn05335_c0: (3R)-3-Hydroxypalmitoyl-[acyl-carrier-protein] hydro-lyase | HMA <=> H2O + (2E)-Tetradecenoyl-[acp] | cytosol | 2.3.1.85, 2.3.1.86 | CP063121_1_1369 or CP063121_1_1469 or CP063121_1_1817 or CP063121_1_909 | -
rxn05323_c0: Tetradecanoyl-[acyl-carrier protein]:malonyl-CoA C-acyltransferase(decarboxylating, oxoacyl- and enoyl-reducing) | H+ + NADH + (2E)-Tetradecenoyl-[acp] => NAD + Myristoyl-ACP | cytosol | 2.3.1.85, 2.3.1.86 | CP063121_1_1369 or CP063121_1_1693 or CP063121_1_1817 | -
rxn05344_c0: Tetradecanoyl-[acyl-carrier protein]:malonyl-[acyl-carrier-protein] C-acyltransferase (decarboxylating) | H+ + Myristoyl-ACP + Malonyl-acyl-carrierprotein- => CO2 + 3-oxohexadecanoyl-acp + ACP | cytosol | 2.3.1.85, 2.3.1.86 | CP063121_1_1369 or CP063121_1_1614 or CP063121_1_1817 or CP063121_1_208 or CP063121_1_213 | -
rxn05336_c0: (3R)-3-Hydroxypalmitoyl-[acyl-carrier-protein]:NADP+ oxidoreductase | NADP + R-3-hydroxypalmitoyl-acyl-carrierprotein- <=> H+ + NADPH + 3-oxohexadecanoyl-acp | cytosol | 2.3.1.85, 2.3.1.86 | CP063121_1_1369 or CP063121_1_1817 or CP063121_1_207 or CP063121_1_211 | -
rxn08434_c0: fatty-acyl-ACP hydrolase | H2O + Myristoyl-ACP => H+ + ACP + Myristic acid | cytosol | 3.1.2.14 | - | -
rxn05339_c0: (3R)-3-Hydroxybutanoyl-[acyl-carrier protein]:NADP+ oxidoreductase | NADP + (R)-3-Hydroxybutanoyl-[acyl-carrier protein] <=> H+ + NADPH + Acetoacetyl-ACP | cytosol | 2.3.1.85, 2.3.1.86 | CP063121_1_1369 or CP063121_1_1817 or CP063121_1_207 or CP063121_1_211 | -
rxn05347_c0: Acyl-[acyl-carrier-protein]:malonyl-[acyl-carrier-protein] C-acyltransferase (decarboxylating) | H+ + Malonyl-acyl-carrierprotein- + Acetyl-ACP => CO2 + Acetoacetyl-ACP + ACP | cytosol | 2.3.1.85, 2.3.1.86 | CP063121_1_1369 or CP063121_1_1614 or CP063121_1_1817 or CP063121_1_208 or CP063121_1_213 | -
rxn05360_c0: 4-methyl-3-oxo-hexanoyl-ACP:NADP+ oxidoreductase | H+ + NADPH + 4-methyl-3-oxo-hexanoyl-ACP <=> NADP + 4-methyl-3-hydroxy-hexanoyl-ACP | cytosol | 1.1.1.100 | CP063121_1_207 or CP063121_1_211 | -
rxn05364_c0: 6-methyl-3-oxo-octanoyl-ACP:NADP+ oxidoreductase | H+ + NADPH + 6-methyl-3-oxo-octanoyl-ACP <=> NADP + 6-methyl-3-hydroxy-octanoyl-ACP | cytosol | 1.1.1.100 | CP063121_1_207 or CP063121_1_211 | -
rxn05368_c0: 8-methyl-3-oxo-decanoyl-ACP:NADP+ oxidoreductase | H+ + NADPH + 8-methyl-3-oxo-decanoyl-ACP <=> NADP + 8-methyl-3-hydroxy-decanoyl-ACP | cytosol | 1.1.1.100 | CP063121_1_207 or CP063121_1_211 | -
rxn05372_c0: 10-methyl-3-oxo-dodecanoyl-ACP:NADP+ oxidoreductase | H+ + NADPH + 10-methyl-3-oxo-dodecanoyl-ACP <=> NADP + 10-methyl-3-hydroxy-dodecanoyl-ACP | cytosol | 1.1.1.100 | CP063121_1_207 or CP063121_1_211 | -
rxn05376_c0: 12-methyl-3-oxo-tetra-decanoyl-ACP:NADP+ oxidoreductase | H+ + NADPH + 12-methyl-3-oxo-tetra-decanoyl-ACP <=> NADP + 12-methyl-3-hydroxy-tetra-decanoyl-ACP | cytosol | 1.1.1.100 | CP063121_1_207 or CP063121_1_211 | -
rxn05380_c0: 14-methyl-3-oxo-hexa-decanoyl-ACP:NADP+ oxidoreductase | H+ + NADPH + 14-methyl-3-oxo-hexa-decanoyl-ACP <=> NADP + 14-methyl-3-hydroxy-hexa-decanoyl-ACP | cytosol | 1.1.1.100 | CP063121_1_207 or CP063121_1_211 | -
rxn05385_c0: 5-methyl-3-oxo-hexanoyl-ACP:NADP+ oxidoreductase | H+ + NADPH + 5-methyl-3-oxo-hexanoyl-ACP <=> NADP + 5-methyl-3-hydroxy-hexanoyl-ACP | cytosol | 1.1.1.100 | CP063121_1_207 or CP063121_1_211 | -
rxn05389_c0: 7-methyl-3-oxo-octanoyl-ACP:NADP+ oxidoreductase | H+ + NADPH + 7-methyl-3-oxo-octanoyl-ACP <=> NADP + 7-methyl-3-hydroxy-octanoyl-ACP | cytosol | 1.1.1.100 | CP063121_1_207 or CP063121_1_211 | -
rxn05393_c0: 9-methyl-3-oxo-decanoyl-ACP:NADP+ oxidoreductase | H+ + NADPH + 9-methyl-3-oxo-decanoyl-ACP <=> NADP + 9-methyl-3-hydroxy-decanoyl-ACP | cytosol | 1.1.1.100 | CP063121_1_207 or CP063121_1_211 | -
rxn05397_c0: 11-methyl-3-oxo-dodecanoyl-ACP:NADP+ oxidoreductase | H+ + NADPH + 11-methyl-3-oxo-dodecanoyl-ACP <=> NADP + 11-methyl-3-hydroxy-dodecanoyl-ACP | cytosol | 1.1.1.100 | CP063121_1_207 or CP063121_1_211 | -
rxn05401_c0: 13-methyl-3-oxo-tetra-decanoyl-ACP:NADP+ oxidoreductase | H+ + NADPH + 13-methyl-3-oxo-tetra-decanoyl-ACP <=> NADP + 13-methyl-3-hydroxy-tetra-decanoyl-ACP | cytosol | 1.1.1.100 | CP063121_1_207 or CP063121_1_211 | -
rxn05405_c0: 15-methyl-3-oxo-hexa-decanoyl-ACP:NADP+ oxidoreductase | H+ + NADPH + 15-methyl-3-oxo-hexa-decanoyl-ACP <=> NADP + 15-methyl-3-hydroxy-hexa-decanoyl-ACP | cytosol | 1.1.1.100 | CP063121_1_207 or CP063121_1_211 | -
rxn05410_c0: 4-methyl-3-oxo-pentanoyl-ACP:NADP+ oxidoreductase | H+ + NADPH + 4-methyl-3-oxo-pentanoyl-ACP <=> NADP + 4-methyl-3-hydroxy-pentanoyl-ACP | cytosol | 1.1.1.100 | CP063121_1_207 or CP063121_1_211 | -
rxn05414_c0: 6-methyl-3-oxo-heptanoyl-ACP:NADP+ oxidoreductase | H+ + NADPH + 6-methyl-3-oxo-heptanoyl-ACP <=> NADP + 6-methyl-3-hydroxy-heptanoyl-ACP | cytosol | 1.1.1.100 | CP063121_1_207 or CP063121_1_211 | -
rxn05418_c0: 8-methyl-3-oxo-nonanoyl-ACP:NADP+ oxidoreductase | H+ + NADPH + 8-methyl-3-oxo-nonanoyl-ACP <=> NADP + 8-methyl-3-hydroxy-nonanoyl-ACP | cytosol | 1.1.1.100 | CP063121_1_207 or CP063121_1_211 | -
rxn05422_c0: 10-methyl-3-oxo-undecanoyl-ACP:NADP+ oxidoreductase | H+ + NADPH + 10-methyl-3-oxo-undecanoyl-ACP <=> NADP + 10-methyl-3-hydroxy-undecanoyl-ACP | cytosol | 1.1.1.100 | CP063121_1_207 or CP063121_1_211 | -
rxn05426_c0: 12-methyl-3-oxo-tridecanoyl-ACP:NADP+ oxidoreductase | H+ + NADPH + 12-methyl-3-oxo-tridecanoyl-ACP <=> NADP + 12-methyl-3-hydroxy-tridecanoyl-ACP | cytosol | 1.1.1.100 | CP063121_1_207 or CP063121_1_211 | -
rxn05430_c0: 14-methyl-3-oxo-pentadecanoyl-ACP:NADP+ oxidoreductase | H+ + NADPH + 14-methyl-3-oxo-pentadecanoyl-ACP <=> NADP + 14-methyl-3-hydroxy-pentadecanoyl-ACP | cytosol | 1.1.1.100 | CP063121_1_207 or CP063121_1_211 | -
rxn05461_c0: 3-Hydroxyoctodecanoyl-ACP:NADP+ oxidoreductase | H+ + NADPH + 3-Oxooctodecanoyl-ACP <=> NADP + 3-Hydroxyoctodecanoyl-ACP | cytosol | 1.1.1.100 | CP063121_1_207 or CP063121_1_211 | -
rxn05994_c0: acyl-[acyl-carrier-protein]:NAD+ oxidoreductase | H+ + NADH + trans-2,3-Dehydroacyl-[acyl-carrier protein] => NAD + Acyl-[acyl-carrier protein] | cytosol | 1.3.1.9 | CP063121_1_1693 | -
rxn06698_c0: (3R)-3-Hydroxypalmitoyl-[acyl-carrier protein] hydro-lyase | R-3-hydroxypalmitoyl-acyl-carrierprotein- <=> H2O + 2-Hexadecenoyl-[acyl-carrier protein] | cytosol | 4.2.1.59 | CP063121_1_1469 or CP063121_1_909 | -
rxn07579_c0: rxn07579 | H+ + NADH + (2E)-Octadecenoyl-[acp] => NAD + Stearoyl-[acyl-carrier protein] | cytosol | 1.3.1.9 | CP063121_1_1693 | -
rxn07997_c0: 3-oxoacyl-[acyl-carrier-protein] synthase (n-C12:1) | H+ + Malonyl-acyl-carrierprotein- + cis-dec-3-enoyl-[acyl-carrier protein] => CO2 + ACP + 3-oxo-cis-dodec-5-enoyl-[acyl-carrier protein] | cytosol | 2.3.1.179, 2.3.1.41 | CP063121_1_1614 or CP063121_1_208 | -
rxn07987_c0: 3-oxoacyl-[acyl-carrier-protein] reductase (n-C12:1) | H+ + NADPH + 3-oxo-cis-dodec-5-enoyl-[acyl-carrier protein] <=> NADP + (R)-3-hydroxy-cis-dodec-5-enoyl-[acyl-carrier protein] | cytosol | 1.1.1.100 | CP063121_1_207 or CP063121_1_211 | -
rxn07976_c0: 3-hydroxyacyl-[acyl-carrier-protein] dehydratase (n-C12:1) | (R)-3-hydroxy-cis-dodec-5-enoyl-[acyl-carrier protein] => H2O + trans-3-cis-5-dodecenoyl-[acyl-carrier protein] | cytosol | 4.2.1.59 | CP063121_1_1469 or CP063121_1_909 | -
rxn08386_c0: enoyl-[acyl-carrier-protein] reductase (NADH) (n-C12:1) | H+ + NADH + trans-3-cis-5-dodecenoyl-[acyl-carrier protein] <=> NAD + cis-dodec-5-enoyl-[acyl-carrier protein] | cytosol | 1.3.1.9 | CP063121_1_1693 | -
rxn07998_c0: 3-oxoacyl-[acyl-carrier-protein] synthase (n-C14:1) | H+ + Malonyl-acyl-carrierprotein- + cis-dodec-5-enoyl-[acyl-carrier protein] => CO2 + ACP + 3-oxo-cis-myristol-7-eoyl-[acyl-carrier protein] | cytosol | 2.3.1.179, 2.3.1.41 | CP063121_1_1614 or CP063121_1_208 | -
rxn07989_c0: 3-oxoacyl-[acyl-carrier-protein] reductase (n-C14:1) | H+ + NADPH + 3-oxo-cis-myristol-7-eoyl-[acyl-carrier protein] <=> NADP + (R)-3-hydroxy-cis-myristol-7-eoyl-[acyl-carrier protein] | cytosol | 1.1.1.100 | CP063121_1_207 or CP063121_1_211 | -
rxn07977_c0: 3-hydroxyacyl-[acyl-carrier-protein] dehydratase (n-C14:1) | (R)-3-hydroxy-cis-myristol-7-eoyl-[acyl-carrier protein] => H2O + trans-3-cis-7-myristoleoyl-[acyl-carrier protein] | cytosol | 4.2.1.59 | CP063121_1_1469 or CP063121_1_909 | -
rxn08390_c0: enoyl-[acyl-carrier-protein] reductase (NADH) (n-C14:1) | H+ + NADH + trans-3-cis-7-myristoleoyl-[acyl-carrier protein] <=> NAD + Tetradecenoyl-ACP | cytosol | 1.3.1.9 | CP063121_1_1693 | -
rxn08000_c0: 3-oxoacyl-[acyl-carrier-protein] synthase (n-C16:1) | H+ + Malonyl-acyl-carrierprotein- + Tetradecenoyl-ACP => CO2 + ACP + 3-oxo-cis-palm-9-eoyl-[acyl-carrier protein] | cytosol | 2.3.1.179, 2.3.1.41 | CP063121_1_1614 or CP063121_1_208 | -
rxn07991_c0: 3-oxoacyl-[acyl-carrier-protein] reductase (n-C16:1) | H+ + NADPH + 3-oxo-cis-palm-9-eoyl-[acyl-carrier protein] <=> NADP + (R)-3-hydroxy-cis-palm-9-eoyl-[acyl-carrier protein] | cytosol | 1.1.1.100 | CP063121_1_207 or CP063121_1_211 | -
rxn07978_c0: 3-hydroxyacyl-[acyl-carrier-protein] dehydratase (n-C16:1) | (R)-3-hydroxy-cis-palm-9-eoyl-[acyl-carrier protein] => H2O + trans-3-cis-9-palmitoleoyl-[acyl-carrier protein] | cytosol | 4.2.1.59 | CP063121_1_1469 or CP063121_1_909 | -
rxn08394_c0: enoyl-[acyl-carrier-protein] reductase (NADH) (n-C16:1) | H+ + NADH + trans-3-cis-9-palmitoleoyl-[acyl-carrier protein] <=> NAD + Hexadecenoyl-ACP | cytosol | 1.3.1.9 | CP063121_1_1693 | -
rxn08002_c0: 3-oxoacyl-[acyl-carrier-protein] synthase (n-C18:1) | H+ + Malonyl-acyl-carrierprotein- + Hexadecenoyl-ACP => CO2 + ACP + 3-oxo-cis-vacc-11-enoyl-[acyl-carrier protein] | cytosol | 2.3.1.179, 2.3.1.41 | CP063121_1_1614 or CP063121_1_208 | -
rxn07993_c0: 3-oxoacyl-[acyl-carrier-protein] reductase (n-C18:1) | H+ + NADPH + 3-oxo-cis-vacc-11-enoyl-[acyl-carrier protein] <=> NADP + (R)-3-hydroxy-cis-vacc-11-enoyl-[acyl-carrier protein] | cytosol | 1.1.1.100 | CP063121_1_207 or CP063121_1_211 | -
rxn07980_c0: 3-hydroxyacyl-[acyl-carrier-protein] dehydratase (n-C18:1) | (R)-3-hydroxy-cis-vacc-11-enoyl-[acyl-carrier protein] => H2O + trans-3-cis-11-vacceoyl-[acyl-carrier protein] | cytosol | 4.2.1.59 | CP063121_1_1469 or CP063121_1_909 | -
rxn08398_c0: enoyl-[acyl-carrier-protein] reductase (NADH) (n-C18:1) | H+ + NADH + trans-3-cis-11-vacceoyl-[acyl-carrier protein] <=> NAD + Octadecenoyl-ACP | cytosol | 1.3.1.9 | CP063121_1_1693 | -
rxn09456_c0: fatty-acyl-ACP hydrolase | H2O + Octadecanoyl-ACP => H+ + ACP + ocdca | cytosol | 3.1.2.14 | - | -
rxn13667_c0: b-ketoacyl synthetase (Iso-C14:0) | 12 H+ + 8 NADPH + 4 Malonyl-acyl-carrierprotein- + Iso-C6:0 ACP => 4 H2O + 4 CO2 + 8 NADP + 4 ACP + Iso-C14:0 ACP | cytosol | 2.3.1.179, 2.3.1.41 | CP063121_1_1614 or CP063121_1_208 | -
rxn13668_c0: b-ketoacyl synthetase (Iso-C15:0) | 12 H+ + 8 NADPH + 4 Malonyl-acyl-carrierprotein- + Iso-C7:0 ACP => 4 H2O + 4 CO2 + 8 NADP + 4 ACP + iso-C15:0 ACP | cytosol | 2.3.1.179, 2.3.1.41 | CP063121_1_1614 or CP063121_1_208 | -
rxn13669_c0: b-ketoacyl synthetase (C15:0) | 15 H+ + 10 NADPH + 5 Malonyl-acyl-carrierprotein- + Fatty Acid (n-C5:0 ACP) => 5 H2O + 5 CO2 + 10 NADP + 5 ACP + pentadecanoyl-ACP (n-C15:0ACP) | cytosol | 2.3.1.179, 2.3.1.41 | CP063121_1_1614 or CP063121_1_208 | -
rxn13671_c0: b-ketoacyl synthetase (Iso-C16:0) | 15 H+ + 10 NADPH + 5 Malonyl-acyl-carrierprotein- + Iso-C6:0 ACP => 5 H2O + 5 CO2 + 10 NADP + 5 ACP + Iso-C16:0 ACP | cytosol | 2.3.1.179, 2.3.1.41 | CP063121_1_1614 or CP063121_1_208 | -
rxn13673_c0: b-ketoacyl synthetase (C17:0) | 18 H+ + 12 NADPH + 6 Malonyl-acyl-carrierprotein- + Fatty Acid (n-C5:0 ACP) => 6 H2O + 6 CO2 + 12 NADP + 6 ACP + heptadecanoyl-ACP (n-C17:0ACP) | cytosol | 2.3.1.179, 2.3.1.41 | CP063121_1_1614 or CP063121_1_208 | -